Ruminococcus_obeum (ChildrenGutMicrobialGEMs): Thiamine metabolism
Organism: Blautia obeum
7 reactions.

reaction | equation | compartment | EC | gene rule | PMID
rxn03909: 1-Deoxy-D-xylulose-5-phosphate pyruvate-lyase (carboxylating) | H+ + Glyceraldehyde3-phosphate + Pyruvate -> CO2 + 1-deoxy-D-xylulose5-phosphate | cyrosol | 2.2.1.7 | - | -
rxn02484: ATP:4-amino-5-hydroxymethyl-2-methylpyrimidine 5-phosphotransferase | ATP + Toxopyrimidine <-> ADP + 4-Amino-5-phosphomethyl-2-methylpyrimidine | cyrosol | 2.7.1.49 | - | -
rxn03108: ATP:4-amino-2-methyl-5-phosphomethylpyrimidine phosphotransferase | ATP + 4-Amino-5-phosphomethyl-2-methylpyrimidine <-> ADP + 4-Amino-2-methyl-5-diphosphomethylpyrimidine | cyrosol | 2.7.4.7 | - | -
rxn02305: 2-Methyl-4-amino-5-hydroxymethylpyrimidine-diphosphate:4-methyl-5- | H+ + 4-Methyl-5--2-phosphoethyl-thiazole + 4-Amino-2-methyl-5-diphosphomethylpyrimidine <-> PPi + Thiamine phosphate | cyrosol | 2.5.1.3 | - | -
rxn00438: ATP:thiamin-phosphate phosphotransferase | ATP + Thiamine phosphate <-> ADP + TPP | cyrosol | 2.7.4.16 | - | -
rxn00440: ATP:thiamin pyrophosphotransferase | ATP + Thiamin <-> AMP + TPP | cyrosol | 2.7.6.2 | - | -
rxn03075: ATP:4-methyl-5-(2-hydroxyethyl)-thiazole 2-phosphotransferase | ATP + 4-Methyl-5--2-hydroxyethyl-thiazole <-> ADP + 4-Methyl-5--2-phosphoethyl-thiazole | cyrosol | 2.7.1.50 | - | -